Path2Models BMID000000141347: Alanine, aspartate and glutamate metabolism
Organism: Idiomarina loihiensis (strain ATCC BAA-735 / DSM 15497 / L2-TR)
30 reactions and 55 genes.
The model assigns no subsystems; reactions are grouped by the KEGG pathway of their KEGG reaction, so a group may be only a fragment of its pathway. Arrows are two-way because the pipeline did not curate directions.

reaction | equation | compartment | EC | gene rule | PMID
5-phosphoribosylamine:diphosphate phospho-alpha-D-ribosyltransferase (glutamate-amidating) | H2O + L-glutamine zwitterion + 5-phosphoribosyl diphosphate <=> diphosphate(3-) + 5-phosphonato-D-ribosylaminium(1-) + L-glutamate | intracellular | 2.4.2.14 | purF or MetaCyc_GI0U_1015_MONOMER | -
hydrogen-carbonate:L-glutamine amido-ligase (ADP-forming, carbamate-phosphorylating) | H2O + 2 ATP + L-glutamine zwitterion + bicarbonate <=> 2 H(+) + carbamoyl phosphate(2-) + 2 ADP + L-glutamate + phosphate | intracellular | 6.3.5.5 | carB or carA or MetaCyc_GI0U_982_MONOMER or MetaCyc_GI0U_983_MONOMER | -
carbamoyl-phosphate:L-aspartate carbamoyltransferase | H(+) + N-carbamoyl-L-aspartate(2-) + phosphate <=> carbamoyl phosphate(2-) + L-aspartate(1-) | intracellular | 2.1.3.2 | IL_RS07820 or IL_RS11510 or MetaCyc_GI0U_1536_MONOMER or MetaCyc_GI0U_2259_MONOMER | -
IMP:L-aspartate ligase (GDP-forming) | H(+) + IMP(2-) + L-aspartate(1-) + GTP <=> 2 H(+) + GDP(2-) + N(6)-(1,2-dicarboxylatoethyl)-AMP(4-) + phosphate | intracellular | 6.3.4.4 | IL_RS01700 or MetaCyc_GI0U_338_MONOMER | -
N6-(1,2-dicarboxyethyl)AMP AMP-lyase (fumarate-forming) | AMP + fumarate(2-) <=> N(6)-(1,2-dicarboxylatoethyl)-AMP(4-) | intracellular | 4.3.2.2 | purB or MetaCyc_GI0U_1321_MONOMER | -
L-aspartate:ammonia ligase (AMP-forming) | H(+) + diphosphate(3-) + AMP + L-asparagine zwitterion <=> NH4(+) + ATP + L-aspartate(1-) | intracellular | 6.3.1.1, 6.3.5.4 | asnA or ansA or asnB or MetaCyc_GI0U_1535_MONOMER or MetaCyc_GI0U_692_MONOMER | -
L-aspartate:L-glutamine amido-ligase (AMP-forming) | H2O + ATP + L-glutamine zwitterion + L-aspartate(1-) <=> H(+) + diphosphate(3-) + AMP + L-asparagine zwitterion + L-glutamate | intracellular | 6.3.5.4 | asnB or asnA or ansA or IL_RS05500 or gltB or MetaCyc_GI0U_1535_MONOMER | -
L-Asparagine amidohydrolase | NH4(+) + L-aspartate(1-) <=> L-asparagine zwitterion + H2O | intracellular | 3.5.1.1, 3.5.1.38, 3.5.5.4 | ansA or asnA or asnB or MetaCyc_GI0U_1377_MONOMER or MetaCyc_GI0U_1339_MONOMER | -
L-Aspartate:2-oxoglutarate aminotransferase | oxaloacetate + L-glutamate <=> 2-oxoglutarate + L-aspartate(1-) | intracellular | 2.6.1.1 | IL_RS09190 or MetaCyc_GI0U_1800_MONOMER | -
L-Glutamate:NADP+ oxidoreductase (transaminating) | H(+) + 2-oxoglutarate + L-glutamine zwitterion + NADPH <=> NADP(+) + 2 L-glutamate | intracellular | 1.4.1.13 | IL_RS05500 or gltB or IL_RS06570 or IL_RS09190 or gdhA or asnB or MetaCyc_GI0U_2594_MONOMER or MetaCyc_GI0U_1078_MONOMER or MetaCyc_GI0U_1079_MONOMER | -
L-glutamate:NAD+ oxidoreductase (transaminating) | H(+) + NADH(2-) + 2-oxoglutarate + L-glutamine zwitterion <=> NAD(+) + 2 L-glutamate | intracellular | 1.4.1.14 | IL_RS05500 or gltB or IL_RS06570 or IL_RS09190 or gdhA or asnB or MetaCyc_GI0U_2594_MONOMER | -
L-glutamate:NAD+ oxidoreductase (deaminating) | H2O + NAD(+) + L-glutamate <=> H(+) + NADH(2-) + NH4(+) + 2-oxoglutarate | intracellular | 1.4.1.2, 1.4.1.3, 1.4.1.4 | IL_RS06570 or gdhA or IL_RS05500 or gltB or IL_RS09190 or MetaCyc_GI0U_1287_MONOMER | -
L-Glutamate:NADP+ oxidoreductase (deaminating) | H2O + NADP(+) + L-glutamate <=> H(+) + NH4(+) + 2-oxoglutarate + NADPH | intracellular | 1.4.1.13, 1.4.1.2, 1.4.1.3, 1.4.1.4 | gdhA or IL_RS05500 or gltB or IL_RS06570 or IL_RS09190 or MetaCyc_GI0U_2594_MONOMER or MetaCyc_GI0U_1078_MONOMER or MetaCyc_GI0U_1079_MONOMER or MetaCyc_GI0U_2355_MONOMER | -
L-Alanine:2-oxoglutarate aminotransferase | pyruvate + L-glutamate <=> 2-oxoglutarate + L-alanine zwitterion | intracellular | 2.6.1.2 | ald or IL_RS09190 | -
4-aminobutanoate:2-oxoglutarate aminotransferase | 4-oxobutanoate + L-glutamate <=> 4-aminobutanoate + 2-oxoglutarate | intracellular | 2.6.1.19 | - | -
L-glutamate 1-carboxy-lyase (4-aminobutanoate-forming) | H(+) + L-glutamate <=> CO(2) + 4-aminobutanoate | intracellular | 4.1.1.15, 4.1.1.19 | panP or MetaCyc_GI0U_2271_MONOMER | -
L-Alanine:NAD+ oxidoreductase (deaminating) | H2O + L-alanine zwitterion + NAD(+) <=> H(+) + NADH(2-) + NH4(+) + pyruvate | intracellular | 1.4.1.1 | ald or MetaCyc_GI0U_667_MONOMER | -
Succinate-semialdehyde:NAD+ oxidoreductase | 2 H(+) + NADH(2-) + succinate(2-) <=> 4-oxobutanoate + H2O + NAD(+) | intracellular | 1.2.1.16, 1.2.1.24 | IL_RS00370 or IL_RS10240 | -
(S)-1-pyrroline-5-carboxylate:NAD+ oxidoreductase | 2 H2O + (S)-1-pyrroline-5-carboxylate + NAD(+) <=> H(+) + NADH(2-) + L-glutamate | intracellular | 1.5.1.-, 1.5.1.12 | putA | -
L-Glutamate:ammonia ligase (ADP-forming) | H(+) + L-glutamine zwitterion + ADP + phosphate <=> NH4(+) + ATP + L-glutamate | intracellular | 6.3.1.2 | glnA or glsA or MetaCyc_GI0U_1973_MONOMER or MetaCyc_GI0U_2453_MONOMER | -
L-Glutamine amidohydrolase | H2O + L-glutamine zwitterion <=> NH4(+) + L-glutamate | intracellular | 1.4.1.13, 1.4.7.1, 3.5.1.2, 3.5.1.38, 4.3.3.6, 6.3.5.4, 6.3.5.5 | glsA or glnA or MetaCyc_GI0U_355_MONOMER or MetaCyc_GI0U_1535_MONOMER or MetaCyc_GI0U_2594_MONOMER or MetaCyc_GI0U_982_MONOMER or MetaCyc_GI0U_983_MONOMER or MetaCyc_GI0U_1078_MONOMER or MetaCyc_GI0U_1079_MONOMER | -
(S)-1-pyrroline-5-carboxylate:NADP+ oxidoreductase | 2 H2O + (S)-1-pyrroline-5-carboxylate + NADP(+) <=> H(+) + NADPH + L-glutamate | intracellular | 1.5.1.12 | putA or MetaCyc_GI0U_1975_MONOMER | -
L-glutamine:D-fructose-6-phosphate isomerase (deaminating) | L-glutamine zwitterion + beta-D-fructofuranose 6-phosphate(2-) <=> 2-ammonio-2-deoxy-D-glucopyranose 6-phosphate(1-) + L-glutamate | intracellular | 2.6.1.16 | glmS or MetaCyc_GI0U_2632_MONOMER | -
L-Aspartic acid:oxygen oxidoreductase (deaminating) | H2O + dioxygen + L-aspartate(1-) <=> NH4(+) + hydrogen peroxide + oxaloacetate | intracellular | 1.4.3.15, 1.4.3.16, 1.4.3.2 | nadB | -
L-alanine:oxaloacetate aminotransferase | pyruvate + L-aspartate(1-) <=> L-alanine zwitterion + oxaloacetate | intracellular | 2.6.1.12 | ald | -
L-Alanine:glyoxylate aminotransferase | pyruvate + glycine <=> L-alanine zwitterion + glyoxylate | intracellular | 2.6.1.44 | ald | -
Succinate-semialdehyde:NADP+ oxidoreductase | 2 H(+) + succinate(2-) + NADPH <=> 4-oxobutanoate + H2O + NADP(+) | intracellular | 1.2.1.16, 1.2.1.79 | IL_RS00370 or IL_RS10240 or MetaCyc_GI0U_1417_MONOMER or MetaCyc_GI0U_2006_MONOMER | -
aspartate racemase | D-aspartate(1-) <=> L-aspartate(1-) | intracellular | 5.1.1.13 | IL_RS09125 or MetaCyc_GI0U_1788_MONOMER | -
L-Citrulline:L-aspartate ligase (AMP-forming) | H(+) + diphosphate(3-) + AMP + (N(omega)-L-arginino)succinate(1-) <=> L-citrulline zwitterion + ATP + L-aspartate(1-) | intracellular | 6.3.4.5 | IL_RS03115 or MetaCyc_GI0U_613_MONOMER | -
2-(Nomega-L-arginino)succinate arginine-lyase (fumarate-forming) | L-argininium(1+) + fumarate(2-) <=> (N(omega)-L-arginino)succinate(1-) | intracellular | 4.3.2.1 | argH | -